AGORA2 Helicobacter pylori India7: genome-scale metabolic model of Helicobacter pylori India7 (version 2.01)
AGORA2 reconstructs the metabolism of human-associated microbes: drafts from KBase/ModelSEED refined with the DEMETER pipeline (Heinken et al. 2023, PMID 36658342).

The model has 1292 reactions, 1339 metabolites and 623 genes. Metabolites by compartment: cytoplasm 1115, extracellular 112, periplasm 112.
Reactions are grouped by the subsystem they have in other AGORA2 strains.

Subsystems (reactions, genes):
- Transport, periplasmatic: 216, 0
- Glycerophospholipid metabolism: 142, 31
- Exchange/demand reaction: 126, 105
- Fatty acid synthesis: 99, 6
- Nucleotide interconversion: 52, 28
- Cell wall biosynthesis: 35, 26
- Lipopolysaccharide biosynthesis: 31, 20
- Arginine and proline metabolism: 24, 32
- Folate metabolism: 24, 20
- Glycolysis/gluconeogenesis: 21, 20
- Pentose phosphate pathway: 20, 17
- Ubiquinone and other terpenoid-quinone biosynthesis: 19, 8
- Peptide metabolism: 18, 2
- Xenobiotics metabolism: 18, 9
- Valine, leucine, and isoleucine metabolism: 15, 8
- Citric acid cycle: 15, 16
- Glycine, serine, alanine, and threonine metabolism: 15, 16
- NAD metabolism: 15, 12
- Methionine and cysteine metabolism: 14, 13
- Terpenoid backbone biosynthesis: 14, 9
- Lysine metabolism: 13, 17
- Tryptophan metabolism: 13, 21
- Flavonoid, isoflavonoid, and polyphenol metabolism: 13, 8
- Vitamin B6 metabolism: 12, 13
- Vitamin B12 metabolism: 11, 2
- CoA synthesis: 11, 10
- Purine synthesis: 11, 6
- Miscellaneous: 11, 19
- Vitamin B2 metabolism: 11, 12
- Purine catabolism: 10, 11
- Pyruvate metabolism: 10, 18
- Aminosugar metabolism: 10, 12
- Alanine and aspartate metabolism: 10, 10
- Phenylalanine metabolism: 10, 12
- Fatty acid oxidation: 9, 7
- Pyrimidine synthesis: 9, 12
- Fructose and mannose metabolism: 9, 11
- Glutathione metabolism: 8, 5
- Propanoate metabolism: 8, 12
- Heme synthesis: 8, 8
- Pyrimidine catabolism: 7, 6
- Glutamate metabolism: 7, 8
- Thiamine metabolism: 7, 11
- Biotin metabolism: 6, 6
- Pentose and glucuronate interconversions: 6, 7
- Respiration: 6, 6
- Tyrosine metabolism: 5, 5
- Sulfur metabolism: 5, 7
- Urea cycle: 5, 8
- Nucleotide sugar metabolism: 4, 2
- Phenylpropanoid biosynthesis: 4, 2
- Drug metabolism: 4, 1
- Galactose metabolism: 4, 8
- Cholesterol metabolism: 4, 3
- O-glycan degradation: 4, 1
- Vitamin A metabolism: 4, 4
- Unassigned: 4, 3
- Beta-alanine metabolism: 3, 4
- N-glycan degradation: 3, 3
- Bile acid metabolism: 3, 1
- Tetrahydrobiopterin metabolism: 3, 2
- Methane metabolism: 3, 2
- Inositol phosphate metabolism: 3, 4
- ROS detoxification: 3, 7
- Ascorbate and aldarate metabolism: 2, 3
- Zeatin biosynthesis: 2, 2
- Aminobenzoate degradation: 2, 2
- Nucleotide salvage pathway: 2, 3
- Atrazine degradation: 2, 2
- Oxidative phosphorylation: 2, 3
- Squalene and cholesterol synthesis: 2, 3
- tRNA Charging: 2, 3
- Glyoxylate and dicarboxylate metabolism: 2, 1
- Selenoamino acid metabolism: 2, 2
- Histidine metabolism: 2, 3
- Taurine and hypotaurine metabolism: 2, 4
- Histone phosphorylation: 2, 4
- Limonene and pinene degradation: 2, 2
- Benzoate degradation: 1, 2
- Butanoate metabolism: 1, 2
- Carbon fixation pathways in prokaryotes: 1, 2
- Plant polysaccharide degradation: 1, 1
- Steroid metabolism: 1, 1
- Transport, extracellular: 1, 0
- C5-branched dibasic acid metabolism: 1, 2
- Geraniol degradation: 1, 2
- Sphingolipid metabolism: 1, 2
- Naphthalene degradation: 1, 1
- Cyanoamino acid metabolism: 1, 2
- Starch and sucrose metabolism: 1, 1
- Isoquinoline alkaloid biosynthesis: 1, 1
- Others: 1, 2
- CoA catabolism: 1, 1
- Bile acid synthesis: 1, 1
- Reactions with no subsystem: 1, 0